One subsystem of Milne2011 - Genome-scale metabolic network of Clostridium beijerinckii (iCB925) (MathCancer/PhysiCell), a genome-scale metabolic model of an organism or community that the file does not name: 13 reactions and 19 genes.
The model file names no subsystems; reactions are grouped by the subsystem or pathway that their identifiers have in BiGG, VMH, KEGG or MetaCyc, so a group may be only a fragment of its pathway.

- dhap + h + nadph => glyc3p + nadp in the cytoplasm. Glycerol-3-phosphate dehydrogenase (NADP) (EC 1.1.1.94), encoded by Cbei_1135 or Cbei_2503.
- gam6p + h2o => f6p + nh4 in the cytoplasm. Glucosamine-6-phosphate deaminase (EC 3.5.99.6), encoded by Cbei_4562.
- glyclt + q8 => glx + q8h2 in the cytoplasm. Glycolate oxidase, encoded by Cbei_0312.
- h + hpyr + nadh => glyc-R + nad in the cytoplasm. Hydroxypyruvate reductase (NADH) (EC 1.1.1.26, 1.1.1.29, 1.1.1.81), encoded by Cbei_1946.
- g6p => g1p in the cytoplasm. Phosphoglucomutase (EC 5.4.2.2, 5.4.2.5, 5.4.2.8), encoded by Cbei_0983.
- g1p + udpgal => gal1p + udpg in the cytoplasm. UDPglucose--hexose-1-phosphate uridylyltransferase (EC 2.7.7.12), encoded by Cbei_4421.
- udpg => udpgal in the cytoplasm. UDPglucose 4-epimerase (EC 5.1.3.2), encoded by Cbei_4420 or Cbei_4712.
- r1p <=> r5p in the cytoplasm. Phosphopentomutase (EC 5.4.2, 5.4.2.2, 5.4.2.7), encoded by Cbei_3127.
- 2dr1p <=> 2dr5p in the cytoplasm. Phosphopentomutase 2 (deoxyribose) (EC 5.4.2.7), encoded by Cbei_3127.
- 2dr5p <=> acald + g3p in the cytoplasm. Deoxyribose-phosphate aldolase (EC 4.1.2.4), encoded by Cbei_0748 or Cbei_3120 or Cbei_4143.
- acald + h2o + nad => ac + 2 h + nadh in the cytoplasm. Aldehyde dehydrogenase (acetaldehyde, NAD) (EC 1.2.1.3, 1.2.1.5), encoded by Cbei_0727 or Cbei_1953.
- glc-D => fru in the cytoplasm. Xylose isomerase (EC 5.3.1.5), encoded by Cbei_2383.
- atp + fru => adp + f6p + h in the cytoplasm. Hexokinase (D-fructose:ATP) (EC 2.7.1.1, 2.7.1.4), encoded by Cbei_3497 or Cbei_5009 or Cbei_4565.

Genes: Cbei_0727, Cbei_1953, Cbei_0748, Cbei_3120, Cbei_4143, Cbei_1135, Cbei_2503, Cbei_4562, Cbei_0312, Cbei_3497, Cbei_5009, Cbei_4565, Cbei_1946, Cbei_0983, Cbei_3127, Cbei_4420, Cbei_4712, Cbei_4421, Cbei_2383

Subsystem: Alternate Carbon Metabolism